# Aminoacyl-tRNA biosynthesis - Bifidobacterium animalis subsp. lactis BLC1
KEGG pathway bbc00970
Organism: Bifidobacterium animalis subsp. lactis BLC1 (Prokaryotes > Bacteria > Actinomycetota > Bifidobacterium)
Projected from a reference pathway through KEGG orthologs, so not all of it need apply to this organism.
Class: Genetic Information Processing > Translation

Reactions:
* L-Tyrosine => L-Tyrosyl-tRNA(Tyr). ATP + L-Tyrosine + tRNA(Tyr) <=> AMP + Diphosphate + L-Tyrosyl-tRNA(Tyr) (R02918, EC 6.1.1.1). Catalysed by tyrosyl-tRNA synthetase: BLC1_0699.
* L-Alanine => L-Alanyl-tRNA. ATP + L-Alanine + tRNA(Ala) <=> AMP + Diphosphate + L-Alanyl-tRNA (R03038, EC 6.1.1.7). Catalysed by alanyl-tRNA synthetase: BLC1_0898.
* L-Arginine => L-Arginyl-tRNA(Arg). ATP + L-Arginine + tRNA(Arg) <=> AMP + Diphosphate + L-Arginyl-tRNA(Arg) (R03646, EC 6.1.1.19). Catalysed by arginyl-tRNA synthetase: BLC1_1374.
* L-Asparaginyl-tRNA(Asn) => L-Aspartyl-tRNA(Asn). L-Asparaginyl-tRNA(Asn) + L-Glutamate + Orthophosphate + ADP <=> L-Aspartyl-tRNA(Asn) + L-Glutamine + ATP + H2O (R04212, EC 6.3.5.6). Catalysed by aspartyl-tRNA(Asn)/glutamyl-tRNA(Gln) amidotransferase subunit A: BLC1_1426; aspartyl-tRNA(Asn)/glutamyl-tRNA(Gln) amidotransferase subunit B: BLC1_1425; aspartyl-tRNA(Asn)/glutamyl-tRNA(Gln) amidotransferase subunit C: BLC1_1427.
* L-Cysteine => L-Cysteinyl-tRNA(Cys). ATP + L-Cysteine + tRNA(Cys) <=> AMP + Diphosphate + L-Cysteinyl-tRNA(Cys) (R03650, EC 6.1.1.16). Catalysed by cysteinyl-tRNA synthetase: BLC1_0262.
* Glutaminyl-tRNA => L-Glutamyl-tRNA(Gln). Glutaminyl-tRNA + L-Glutamate + Orthophosphate + ADP <=> L-Glutamyl-tRNA(Gln) + L-Glutamine + ATP + H2O (R03905, EC 6.3.5.7). Catalysed by aspartyl-tRNA(Asn)/glutamyl-tRNA(Gln) amidotransferase subunit A: BLC1_1426; aspartyl-tRNA(Asn)/glutamyl-tRNA(Gln) amidotransferase subunit B: BLC1_1425; aspartyl-tRNA(Asn)/glutamyl-tRNA(Gln) amidotransferase subunit C: BLC1_1427.
* Glycine => Glycyl-tRNA(Gly). ATP + Glycine + tRNA(Gly) <=> AMP + Diphosphate + Glycyl-tRNA(Gly) (R03654, EC 6.1.1.14). Catalysed by glycyl-tRNA synthetase: BLC1_1197.
* L-Histidine => L-Histidyl-tRNA(His). ATP + L-Histidine + tRNA(His) <=> AMP + Diphosphate + L-Histidyl-tRNA(His) (R03655, EC 6.1.1.21). Catalysed by histidyl-tRNA synthetase: BLC1_0640.
* L-Isoleucine => L-Isoleucyl-tRNA(Ile). ATP + L-Isoleucine + tRNA(Ile) <=> AMP + Diphosphate + L-Isoleucyl-tRNA(Ile) (R03656, EC 6.1.1.5). Catalysed by isoleucyl-tRNA synthetase: BLC1_1248.
* L-Leucine => L-Leucyl-tRNA. ATP + L-Leucine + tRNA(Leu) <=> AMP + Diphosphate + L-Leucyl-tRNA (R03657, EC 6.1.1.4). Catalysed by leucyl-tRNA synthetase: BLC1_0721.
* L-Lysine => L-Lysyl-tRNA. ATP + L-Lysine + tRNA(Lys) <=> AMP + Diphosphate + L-Lysyl-tRNA (R03658, EC 6.1.1.6). Catalysed by lysyl-tRNA synthetase, class II: BLC1_0418.
* L-Methionine => L-Methionyl-tRNA. ATP + L-Methionine + tRNA(Met) <=> AMP + Diphosphate + L-Methionyl-tRNA (R03659, EC 6.1.1.10). Catalysed by methionyl-tRNA synthetase: BLC1_1487.
* L-Methionyl-tRNA + 10-Formyltetrahydrofolate <=> Tetrahydrofolate + N-Formylmethionyl-tRNA (R03940, EC 2.1.2.9). Catalysed by methionyl-tRNA formyltransferase: BLC1_0607.
* L-Phenylalanine => L-Phenylalanyl-tRNA(Phe). ATP + L-Phenylalanine + tRNA(Phe) <=> AMP + Diphosphate + L-Phenylalanyl-tRNA(Phe) (R03660, EC 6.1.1.20). Catalysed by phenylalanyl-tRNA synthetase alpha chain: BLC1_0686; phenylalanyl-tRNA synthetase beta chain: BLC1_0687.
* L-Proline => L-Prolyl-tRNA(Pro). ATP + L-Proline + tRNA(Pro) <=> AMP + Diphosphate + L-Prolyl-tRNA(Pro) (R03661, EC 6.1.1.15). Catalysed by prolyl-tRNA synthetase: BLC1_0509.
* L-Serine => L-Seryl-tRNA(Ser). ATP + L-Serine + tRNA(Ser) <=> AMP + Diphosphate + L-Seryl-tRNA(Ser) (R03662, EC 6.1.1.11). Catalysed by seryl-tRNA synthetase: BLC1_0405.
* L-Threonine => L-Threonyl-tRNA(Thr). ATP + L-Threonine + tRNA(Thr) <=> AMP + Diphosphate + L-Threonyl-tRNA(Thr) (R03663, EC 6.1.1.3). Catalysed by threonyl-tRNA synthetase: BLC1_0791.
* L-Tryptophan => L-Tryptophanyl-tRNA(Trp). ATP + L-Tryptophan + tRNA(Trp) <=> AMP + Diphosphate + L-Tryptophanyl-tRNA(Trp) (R03664, EC 6.1.1.2). Catalysed by tryptophanyl-tRNA synthetase: BLC1_0066.
* L-Valine => L-Valyl-tRNA(Val). ATP + L-Valine + tRNA(Val) <=> AMP + Diphosphate + L-Valyl-tRNA(Val) (R03665, EC 6.1.1.9). Catalysed by valyl-tRNA synthetase: BLC1_1417.
* L-Aspartate => L-Aspartyl-tRNA(Asp). tRNA(Asp) + L-Aspartate + ATP <=> L-Aspartyl-tRNA(Asp) + Diphosphate + AMP (R05577, EC 6.1.1.12). Catalysed by aspartyl-tRNA synthetase: BLC1_0639.
* L-Glutamate => L-Glutamyl-tRNA(Glu). tRNA(Glu) + L-Glutamate + ATP <=> L-Glutamyl-tRNA(Glu) + Diphosphate + AMP (R05578, EC 6.1.1.17). Catalysed by glutamyl-tRNA synthetase: BLC1_0228.
* L-Serine => L-Seryl-tRNA(Sec). ATP + L-Serine + tRNA(Sec) <=> AMP + Diphosphate + L-Seryl-tRNA(Sec) (R08218, EC 6.1.1.11). Catalysed by seryl-tRNA synthetase: BLC1_0405.

Other genes on the map:
* BLC1_tRNA1: tRNA-Ala [K14218]
* BLC1_tRNA27: tRNA-Ala [K14218]
* BLC1_tRNA28: tRNA-Ala [K14218]
* BLC1_tRNA51: tRNA-Ala [K14218]
* BLC1_tRNA24: tRNA-Arg [K14219]
* BLC1_tRNA41: tRNA-Arg [K14219]
* BLC1_tRNA42: tRNA-Arg [K14219]
* BLC1_tRNA46: tRNA-Arg [K14219]
* BLC1_tRNA47: tRNA-Arg [K14219]
* BLC1_tRNA29: tRNA-Asn [K14220]
* BLC1_tRNA30: tRNA-Asn [K14220]
* BLC1_tRNA20: tRNA-Asp [K14221]
* BLC1_tRNA21: tRNA-Asp [K14221]
* BLC1_tRNA35: tRNA-Cys [K14222]
* BLC1_tRNA7: tRNA-Gln [K14223]
* BLC1_tRNA26: tRNA-Gln [K14223]
* BLC1_tRNA6: tRNA-Glu [K14224]
* BLC1_tRNA19: tRNA-Glu [K14224]
* BLC1_tRNA11: tRNA-Gly [K14225]
* BLC1_tRNA4: tRNA-Gly [K14225]
* BLC1_tRNA32: tRNA-Gly [K14225]
* BLC1_tRNA36: tRNA-Gly [K14225]
* BLC1_tRNA45: tRNA-Gly [K14225]
* BLC1_tRNA25: tRNA-His [K14226]
* BLC1_tRNA2: tRNA-Ile [K14227]
* BLC1_tRNA3: tRNA-Leu [K14228]
* BLC1_tRNA8: tRNA-Leu [K14228]
* BLC1_tRNA37: tRNA-Leu [K14228]
* BLC1_tRNA39: tRNA-Leu [K14228]
* BLC1_tRNA40: tRNA-Leu [K14228]
* BLC1_tRNA5: tRNA-Lys [K14229]
* BLC1_tRNA49: tRNA-Lys [K14229]
* BLC1_tRNA14: tRNA-Met [K14230]
* BLC1_tRNA23: tRNA-Met [K14230]
* BLC1_tRNA48: tRNA-Met [K14230]
* BLC1_tRNA22: tRNA-Phe [K14231]
* BLC1_tRNA18: tRNA-Pro [K14232]
* BLC1_tRNA38: tRNA-Pro [K14232]
* BLC1_tRNA31: tRNA-Pro [K14232]
* BLC1_tRNA16: tRNA-Ser [K14233]
* BLC1_tRNA15: tRNA-Ser [K14233]
* BLC1_tRNA17: tRNA-Ser [K14233]
* BLC1_tRNA50: tRNA-Ser [K14233]
* BLC1_tRNA9: tRNA-Thr [K14234]
* BLC1_tRNA13: tRNA-Thr [K14234]
* BLC1_tRNA52: tRNA-Thr [K14234]
* BLC1_tRNA10: tRNA-Trp [K14235]
* BLC1_tRNA12: tRNA-Tyr [K14236]
* BLC1_tRNA34: tRNA-Val [K14237]
* BLC1_tRNA44: tRNA-Val [K14237]
* BLC1_tRNA33: tRNA-Val [K14237]
* BLC1_tRNA43: tRNA-Val [K14237]
